Cardiolipin Biosynthesis CL(13:0/i-14:0/21:0/i-24:0) (SMP0271918)

Organism: Mus musculus
Category: Metabolite Pathway / Metabolic

Description
Cardiolipin (CL) is an important component of the inner mitochondrial membrane where it constitutes about 20% of the total lipid composition. It is essential for the optimal function of numerous enzymes that are involved in mitochondrial energy metabolism (Wikipedia). Cardiolipin biosynthesis occurs mainly in the mitochondria, but there also exists an alternative synthesis route for CDP-diacylglycerol that takes place in the endoplasmic reticulum. This second route may supplement this pathway. All membrane-localized enzymes are coloured dark green in the image. First, dihydroxyacetone phosphate (or glycerone phosphate) from glycolysis is used by the cytosolic enzyme glycerol-3-phosphate dehydrogenase [NAD(+)] to synthesize sn-glycerol 3-phosphate. Second, the mitochondrial outer membrane enzyme glycerol-3-phosphate acyltransferase esterifies an acyl-group to the sn-1 position of sn-glycerol 3-phosphate to form 1-acyl-sn-glycerol 3-phosphate (lysophosphatidic acid or LPA). Third, the enzyme 1-acyl-sn-glycerol-3-phosphate acyltransferase converts LPA into phosphatidic acid (PA or 1,2-diacyl-sn-glycerol 3-phosphate) by esterifying an acyl-group to the sn-2 position of the glycerol backbone. PA is then transferred to the inner mitochondrial membrane to continue cardiolipin synthesis. Fourth, magnesium-dependent phosphatidate cytidylyltransferase catalyzes the conversion of PA into CDP-diacylglycerol. Fifth, CDP-diacylglycerol--glycerol-3-phosphate 3-phosphatidyltransferase synthesizes phosphatidylglycerophosphate (PGP). Sixth, phosphatidylglycerophosphatase and protein-tyrosine phosphatase dephosphorylates PGP to form phosphatidylglycerol (PG). Last, cardiolipin synthase catalyzes the synthesis of cardiolipin by transferring a phosphatidyl group from a second CDP-diacylglycerol to PG. It requires a divalent metal cation cofactor.

References
PMID 3027100, PMID 3755721, PMID 3015943, PMID 1721057, PMID 16682971, PMID 16141072